One subsystem of blankName (saracardoso/Metabolic_Models), a genome-scale metabolic model of Homo sapiens: 45 reactions and 55 genes.

reaction | equation | compartment | EC | gene rule | PMID
MAR06426 | alpha-tocotrienol + H+ + NADPH + O2 -> 13-hydroxy-alpha-tocotrienol + H2O + NADP+ | cytosol | 1.14.13.30 | CYP4F11 or CYP4F22 or CYP4F2 or CYP4F8 or CYP4F3 | 11997390, 10191290, 12368403, 11997390, 10191290, 12368403
MAR06428 | 13-hydroxy-alpha-tocotrienol + H+ + 2 NADPH + 2 O2 -> 13-carboxy-alpha-tocotrienol + 3 H2O + 2 NADP+ | cytosol | 1.14.13.30 | CYP4F11 or CYP4F22 or CYP4F2 or CYP4F8 or CYP4F3 | 10191290, 11997390, 12368403, 11997390, 12368403, 10191290
MAR06427 | alpha-tocotrienol + H+ + NADPH + O2 -> 13-hydroxy-alpha-tocotrienol + H2O + NADP+ | endoplasmic reticulum | 1.14.13.30 | CYP4F11 or CYP4F22 or CYP4F2 or CYP4F8 or CYP4F3 | 11997390, 10191290, 12368403, 11997390, 10191290, 12368403 Closed in the default model.
MAR06429 | 13-hydroxy-alpha-tocotrienol + H+ + 2 NADPH + 2 O2 -> 13-carboxy-alpha-tocotrienol + 3 H2O + 2 NADP+ | endoplasmic reticulum | 1.14.13.30 | CYP4F11 or CYP4F22 or CYP4F2 or CYP4F8 or CYP4F3 | 10191290, 11997390, 12368403, 11997390, 12368403, 10191290 Closed in the default model.
MAR06432 | 13-carboxy-alpha-tocotrienol + ATP + CoA + 2 H2O + NAD+ -> 11-carboxy-alpha-tocotrienol + AMP + 2 H+ + NADH + PPi + propanoyl-CoA | mitochondria | 1.1.1.35, 1.3.3.6, 2.3.1.154, 2.3.1.16, 3.1.2.2, 4.2.1.17, 5.1.99.4, 6.2.1.- | ACAA1 or HSD17B10 or HADHA or ACOX3 or ACOT7 or ACOT8 or ACOT2 or ECHS1 or SLC27A1 or HSD17B4 or BAAT or HADHB or HADH or SLC27A2 or SLC27A3 or AASDH or ACOX1 or ACSF2 or SLC27A4 or ACAA2 or ACSF3 or ACOT4 or ACOT1 or AMACR | -
MAR06433 | 11-carboxy-alpha-tocotrienol + ATP + CoA + 2 H2O + NAD+ + O2 -> 9-carboxy-alpha-tocotrienol + acetyl-CoA + AMP + 2 H+ + H2O2 + NADH + PPi | mitochondria | 1.1.1.35, 1.3.1.34, 1.3.3.6, 2.3.1.16, 3.1.2.2, 3.1.2.27, 4.2.1.17, 5.1.99.4, 5.3.3.8, 6.2.1.- | ACAA1 or HSD17B10 or HADHA or ACOX3 or ACOT7 or ACOT8 or DECR1 or ACOT2 or ECHS1 or SLC27A1 or HSD17B4 or BAAT or HADHB or HADH or SLC27A2 or SLC27A3 or AASDH or ACOX1 or ACSF2 or SLC27A4 or ACAA2 or ECI1 or ACSF3 or ACOT4 or ACOT1 or ECI2 or AMACR or DECR2 | -
MAR06434 | 9-carboxy-alpha-tocotrienol + ATP + CoA + 2 H2O + NAD+ -> 7-carboxy-alpha-tocotrienol + AMP + 2 H+ + NADH + PPi + propanoyl-CoA | mitochondria | - | - | -
MAR06435 | 7-carboxy-alpha-tocotrienol + ATP + CoA + 2 H2O + O2 -> 5-carboxy-alpha-chromanol + acetyl-CoA + AMP + H+ + H2O2 + PPi | mitochondria | 1.1.1.35, 1.3.1.34, 1.3.3.6, 2.3.1.16, 3.1.2.2, 3.1.2.27, 4.2.1.17, 5.1.99.4, 5.3.3.8, 6.2.1.- | ACAA1 or HSD17B10 or HADHA or ACOX3 or ACOT7 or ACOT8 or DECR1 or ACOT2 or ECHS1 or SLC27A1 or HSD17B4 or BAAT or HADHB or HADH or SLC27A2 or SLC27A3 or AASDH or ACOX1 or ACSF2 or SLC27A4 or ACAA2 or ECI1 or ACSF3 or ACOT4 or ACOT1 or ECI2 or AMACR or DECR2 | -
MAR06436 | 5-carboxy-alpha-chromanol + ATP + CoA + 2 H2O + NAD+ + O2 -> 3-carboxy-alpha-chromanol + AMP + 2 H+ + H2O2 + NADH + PPi + propanoyl-CoA | mitochondria | 1.1.1.35, 1.3.3.6, 2.3.1.154, 2.3.1.16, 3.1.2.2, 4.2.1.17, 5.1.99.4, 6.2.1.- | ACAA1 or HSD17B10 or HADHA or ACOX3 or ACOT7 or ACOT8 or ACOT2 or ECHS1 or SLC27A1 or HSD17B4 or BAAT or HADHB or HADH or SLC27A2 or SLC27A3 or AASDH or ACOX1 or ACSF2 or SLC27A4 or ACAA2 or ACSF3 or ACOT4 or ACOT1 or AMACR | -
MAR06441 | gamma-tocotrienol + H+ + NADPH + O2 -> 13-hydroxy-gamma-tocotrienol + H2O + NADP+ | cytosol | 1.14.13.30 | CYP4F11 or CYP4F22 or CYP4F2 or CYP4F8 or CYP4F3 | 11997390, 10191290, 12368403, 11997390, 10191290, 12368403 Closed in the default model.
MAR06443 | 13-hydroxy-gamma-tocotrienol + H+ + 2 NADPH + 2 O2 -> 13-carboxy-gamma-tocotrienol + 3 H2O + 2 NADP+ | cytosol | 1.14.13.30 | CYP4F11 or CYP4F22 or CYP4F2 or CYP4F8 or CYP4F3 | 11997390, 10191290, 12368403, 11997390, 10191290, 12368403 Closed in the default model.
MAR06442 | gamma-tocotrienol + H+ + NADPH + O2 -> 13-hydroxy-gamma-tocotrienol + H2O + NADP+ | endoplasmic reticulum | 1.14.13.30 | CYP4F11 or CYP4F22 or CYP4F2 or CYP4F8 or CYP4F3 | 11997390, 10191290, 12368403, 11997390, 10191290, 12368403 Closed in the default model.
MAR06444 | 13-hydroxy-gamma-tocotrienol + H+ + 2 NADPH + 2 O2 -> 13-carboxy-gamma-tocotrienol + 3 H2O + 2 NADP+ | endoplasmic reticulum | 1.14.13.30 | CYP4F11 or CYP4F22 or CYP4F2 or CYP4F8 or CYP4F3 | 11997390, 10191290, 12368403, 11997390, 10191290, 12368403 Closed in the default model.
MAR06447 | 13-carboxy-gamma-tocotrienol + ATP + CoA + 2 H2O + NAD+ -> 11-carboxy-gamma-tocotrienol + AMP + 2 H+ + NADH + PPi + propanoyl-CoA | mitochondria | - | - | - Closed in the default model.
MAR06448 | 11-carboxy-gamma-tocotrienol + ATP + CoA + 2 H2O + NAD+ + O2 -> 9-carboxy-gamma-tocotrienol + acetyl-CoA + AMP + 2 H+ + H2O2 + NADH + PPi | mitochondria | 1.1.1.35, 1.3.1.34, 1.3.3.6, 2.3.1.16, 3.1.2.2, 3.1.2.27, 4.2.1.17, 5.1.99.4, 5.3.3.8, 6.2.1.- | ACAA1 or HSD17B10 or HADHA or ACOX3 or ACOT7 or ACOT8 or DECR1 or ACOT2 or ECHS1 or SLC27A1 or HSD17B4 or BAAT or HADHB or HADH or SLC27A2 or SLC27A3 or AASDH or ACOX1 or ACSF2 or SLC27A4 or ACAA2 or ECI1 or ACSF3 or ACOT4 or ACOT1 or ECI2 or AMACR or DECR2 | - Closed in the default model.
MAR06450 | 9-carboxy-gamma-tocotrienol + ATP + CoA + 2 H2O + NAD+ -> 7-carboxy-gamma-tocotrienol + AMP + 2 H+ + NADH + PPi + propanoyl-CoA | mitochondria | 1.1.1.35, 1.3.3.6, 2.3.1.154, 2.3.1.16, 3.1.2.2, 4.2.1.17, 5.1.99.4, 6.2.1.- | ACAA1 or HSD17B10 or HADHA or ACOX3 or ACOT7 or ACOT8 or ACOT2 or ECHS1 or SLC27A1 or HSD17B4 or BAAT or HADHB or HADH or SLC27A2 or SLC27A3 or AASDH or ACOX1 or ACSF2 or SLC27A4 or ACAA2 or ACSF3 or ACOT4 or ACOT1 or AMACR | - Closed in the default model.
MAR06451 | 7-carboxy-gamma-tocotrienol + ATP + CoA + 2 H2O + O2 -> 5-carboxy-gamma-chromanol + acetyl-CoA + AMP + H+ + H2O2 + PPi | mitochondria | 1.1.1.35, 1.3.1.34, 1.3.3.6, 2.3.1.16, 3.1.2.2, 3.1.2.27, 4.2.1.17, 5.1.99.4, 5.3.3.8, 6.2.1.- | ACAA1 or HSD17B10 or HADHA or ACOX3 or ACOT7 or ACOT8 or DECR1 or ACOT2 or ECHS1 or SLC27A1 or HSD17B4 or BAAT or HADHB or HADH or SLC27A2 or SLC27A3 or AASDH or ACOX1 or ACSF2 or SLC27A4 or ACAA2 or ECI1 or ACSF3 or ACOT4 or ACOT1 or ECI2 or AMACR or DECR2 | - Closed in the default model.
MAR06453 | 5-carboxy-gamma-chromanol + ATP + CoA + 2 H2O + NAD+ + O2 -> AMP + gamma-carboxyethyl-hydroxychroman + 2 H+ + H2O2 + NADH + PPi + propanoyl-CoA | mitochondria | 1.1.1.35, 1.3.3.6, 2.3.1.154, 2.3.1.16, 3.1.2.2, 4.2.1.17, 5.1.99.4, 6.2.1.- | ACAA1 or HSD17B10 or HADHA or ACOX3 or ACOT7 or ACOT8 or ACOT2 or ECHS1 or SLC27A1 or HSD17B4 or BAAT or HADHB or HADH or SLC27A2 or SLC27A3 or AASDH or ACOX1 or ACSF2 or SLC27A4 or ACAA2 or ACSF3 or ACOT4 or ACOT1 or AMACR | -
MAR06459 | 5-nitro-gamma-tocopherol <-> gamma-tocopheroxyl-radical + nitrite | cytosol | - | - | 11890747, 9789014
MAR06456 | gamma-tocopheroxyl-radical + H+ <-> gamma-tocopherol | cytosol | - | - | 9789014
MAR06460 | 5-nitro-gamma-tocopherol + H2O <-> gamma-tocopherol + H+ + peroxynitrite | cytosol | - | - | 11890747
MAR06464 | gamma-tocopherol + H+ + NADPH + O2 -> 13-hydroxy-gamma-tocopherol + H2O + NADP+ | cytosol | 1.14.13.30 | CYP4F11 or CYP4F22 or CYP4F2 or CYP4F8 or CYP4F3 | 11997390
MAR06466 | 13-hydroxy-gamma-tocopherol + H+ + 2 NADPH + 2 O2 -> 13-carboxy-gamma-tocopherol + 3 H2O + 2 NADP+ | cytosol | 1.14.13.30 | CYP4F11 or CYP4F22 or CYP4F2 or CYP4F8 or CYP4F3 | 11997390
RE3636C | gamma-tocopheroxyl-radical + H2O -> 8alpha-hydroxy-gamma-tocopherone + H+ | cytosol | 1.3.3.6 | - | 10385606, 11722951, 9789014 Closed in the default model.
MAR06457 | 8alpha-hydroxy-gamma-tocopherone -> gamma-tocopheroxyl-radical + hydroxide | cytosol | - | - | 10385606, 9789014, 11722951 Closed in the default model.
MAR06465 | gamma-tocopherol + H+ + NADPH + O2 -> 13-hydroxy-gamma-tocopherol + H2O + NADP+ | endoplasmic reticulum | 1.14.13.30 | CYP4F11 or CYP4F22 or CYP4F2 or CYP4F8 or CYP4F3 | 11997390 Closed in the default model.
MAR06467 | 13-hydroxy-gamma-tocopherol + H+ + 2 NADPH + 2 O2 -> 13-carboxy-gamma-tocopherol + 3 H2O + 2 NADP+ | endoplasmic reticulum | 1.14.13.30 | CYP4F11 or CYP4F22 or CYP4F2 or CYP4F8 or CYP4F3 | 11997390 Closed in the default model.
MAR06470 | 13-carboxy-gamma-tocopherol + ATP + CoA + 2 H2O + NAD+ + O2 -> 11-carboxy-gamma-chromanol + AMP + 2 H+ + H2O2 + NADH + PPi + propanoyl-CoA | mitochondria | - | - | -
MAR06471 | 11-carboxy-gamma-chromanol + ATP + CoA + 2 H2O + NAD+ + O2 -> 9-carboxy-gamma-chromanol + acetyl-CoA + AMP + 2 H+ + H2O2 + NADH + PPi | mitochondria | 1.1.1.35, 1.3.3.6, 2.3.1.154, 2.3.1.16, 3.1.2.2, 4.2.1.17, 5.1.99.4, 6.2.1.- | ACAA1 or HSD17B10 or HADHA or ACOX3 or ACOT7 or ACOT8 or ACOT2 or ECHS1 or SLC27A1 or HSD17B4 or BAAT or HADHB or HADH or SLC27A2 or SLC27A3 or AASDH or ACOX1 or ACSF2 or SLC27A4 or ACAA2 or ACSF3 or ACOT4 or ACOT1 or AMACR | -
MAR06472 | 9-carboxy-gamma-chromanol + ATP + CoA + 2 H2O + NAD+ + O2 -> 7-carboxy-gamma-chromanol + AMP + 2 H+ + H2O2 + NADH + PPi + propanoyl-CoA | mitochondria | 1.1.1.35, 1.3.3.6, 2.3.1.154, 2.3.1.16, 3.1.2.2, 4.2.1.17, 5.1.99.4, 6.2.1.- | ACAA1 or HSD17B10 or HADHA or ACOX3 or ACOT7 or ACOT8 or ACOT2 or ECHS1 or SLC27A1 or HSD17B4 or BAAT or HADHB or HADH or SLC27A2 or SLC27A3 or AASDH or ACOX1 or ACSF2 or SLC27A4 or ACAA2 or ACSF3 or ACOT4 or ACOT1 or AMACR | -
MAR06473 | 7-carboxy-gamma-chromanol + ATP + CoA + 2 H2O + NAD+ + O2 -> 5-carboxy-gamma-chromanol + acetyl-CoA + AMP + 2 H+ + H2O2 + NADH + PPi | mitochondria | 1.1.1.35, 1.3.3.6, 2.3.1.154, 2.3.1.16, 3.1.2.2, 4.2.1.17, 5.1.99.4, 6.2.1.- | ACAA1 or HSD17B10 or HADHA or ACOX3 or ACOT7 or ACOT8 or ACOT2 or ECHS1 or SLC27A1 or HSD17B4 or BAAT or HADHB or HADH or SLC27A2 or SLC27A3 or AASDH or ACOX1 or ACSF2 or SLC27A4 or ACAA2 or ACSF3 or ACOT4 or ACOT1 or AMACR | -
MAR06476 | alpha-tocopherol + H+ + NADPH + O2 -> 13-hydroxy-alpha-tocopherol + H2O + NADP+ | cytosol | 1.14.13.30 | CYP4F11 or CYP4F22 or CYP4F2 or CYP4F8 or CYP4F3 | 11997390
MAR06478 | 13-hydroxy-alpha-tocopherol + H+ + 2 NADPH + 2 O2 -> 13-carboxy-alpha-tocopherol + 3 H2O + 2 NADP+ | cytosol | 1.14.13.30 | CYP4F11 or CYP4F22 or CYP4F2 or CYP4F8 or CYP4F3 | 11997390
MAR06500 | alpha-tocopheryl hydroquinone [cytosol] + ubiquinone [mitochondria] -> alpha-tocopheryl quinone [cytosol] + ubiquinol [mitochondria] | several | - | - | 9223282, 9223282 Closed in the default model.
MAR06477 | alpha-tocopherol + H+ + NADPH + O2 -> 13-hydroxy-alpha-tocopherol + H2O + NADP+ | endoplasmic reticulum | 1.14.13.30 | CYP4F11 or CYP4F22 or CYP4F2 or CYP4F8 or CYP4F3 | 11997390 Closed in the default model.
MAR06479 | 13-hydroxy-alpha-tocopherol + H+ + 2 NADPH + 2 O2 -> 13-carboxy-alpha-tocopherol + 3 H2O + 2 NADP+ | endoplasmic reticulum | 1.14.13.30 | CYP4F11 or CYP4F22 or CYP4F2 or CYP4F8 or CYP4F3 | 11997390 Closed in the default model.
MAR06482 | 13-carboxy-alpha-tocopherol + ATP + CoA + 2 H2O + NAD+ + O2 -> 11-carboxy-alpha-chromanol + AMP + 2 H+ + H2O2 + NADH + PPi + propanoyl-CoA | mitochondria | - | - | -
MAR06484 | 11-carboxy-alpha-chromanol + ATP + CoA + 2 H2O + NAD+ + O2 -> 9-carboxy-alpha-chromanol + acetyl-CoA + AMP + 2 H+ + H2O2 + NADH + PPi | mitochondria | 1.1.1.35, 1.3.3.6, 2.3.1.154, 2.3.1.16, 3.1.2.2, 4.2.1.17, 5.1.99.4, 6.2.1.- | ACAA1 or HSD17B10 or HADHA or ACOX3 or ACOT7 or ACOT8 or ACOT2 or ECHS1 or SLC27A1 or HSD17B4 or BAAT or HADHB or HADH or SLC27A2 or SLC27A3 or AASDH or ACOX1 or ACSF2 or SLC27A4 or ACAA2 or ACSF3 or ACOT4 or ACOT1 or AMACR | -
MAR06486 | 9-carboxy-alpha-chromanol + ATP + CoA + 2 H2O + NAD+ + O2 -> 7-carboxy-alpha-chromanol + AMP + 2 H+ + H2O2 + NADH + PPi + propanoyl-CoA | mitochondria | 1.1.1.35, 1.3.3.6, 2.3.1.154, 2.3.1.16, 3.1.2.2, 4.2.1.17, 5.1.99.4, 6.2.1.- | ACAA1 or HSD17B10 or HADHA or ACOX3 or ACOT7 or ACOT8 or ACOT2 or ECHS1 or SLC27A1 or HSD17B4 or BAAT or HADHB or HADH or SLC27A2 or SLC27A3 or AASDH or ACOX1 or ACSF2 or SLC27A4 or ACAA2 or ACSF3 or ACOT4 or ACOT1 or AMACR | -
MAR06488 | 7-carboxy-alpha-chromanol + ATP + CoA + 2 H2O + NAD+ + O2 -> 5-carboxy-alpha-chromanol + acetyl-CoA + AMP + 2 H+ + H2O2 + NADH + PPi | mitochondria | - | - | -
RE2327C | alpha-tocopheryl hydroquinone + ubiquinone -> alpha-tocopheryl quinone + ubiquinol | cytosol | 1.14.99.10 | - | 9223282 Closed in the default model.
MAR06490 | gamma-carboxyethyl-hydroxychroman + UDP-glucuronate -> gamma-CEHC-glucuronide + UDP | cytosol | 2.4.1.17 | UGT2B10 or UGT2A3 or UGT2B28 or UGT3A1 or UGT2B4 or UGT1A6 or UGT3A2 or UGT2B7 or UGT2A1 or UGT2B15 or UGT2B17 or UGT2B11 or UGT1A5 or UGT1A9 or UGT1A1 or UGT1A8 or UGT1A10 or UGT1A3 or UGT1A7 or UGT1A4 | 10191290 Closed in the default model.
MAR06492 | gamma-CEHC-glucuronide + H2O <-> gamma-carboxyethyl-hydroxychroman + glucuronate + H+ | cytosol | 3.2.1.31 | KL or GUSB | 10191290, 10191290
MAR06495 | 3-carboxy-alpha-chromanol + UDP-glucuronate -> alpha-CEHC-glucuronide + UDP | cytosol | 2.4.1.17 | UGT2B10 or UGT2A3 or UGT2B28 or UGT3A1 or UGT2B4 or UGT1A6 or UGT3A2 or UGT2B7 or UGT2A1 or UGT2B15 or UGT2B17 or UGT2B11 or UGT1A5 or UGT1A9 or UGT1A1 or UGT1A8 or UGT1A10 or UGT1A3 or UGT1A7 or UGT1A4 | 10191290 Closed in the default model.
MAR06496 | alpha-CEHC-glucuronide + H2O -> 3-carboxy-alpha-chromanol + glucuronate + H+ | cytosol | 3.2.1.31 | KL or GUSB | 10191290, 11818531, 11087858, 10690708 Closed in the default model.

Genes: CYP4F11, CYP4F22, CYP4F2, CYP4F8, CYP4F3, ACAA1, HSD17B10, HADHA, ACOX3, ACOT7, ACOT8, ACOT2, ECHS1, SLC27A1, HSD17B4, BAAT, HADHB, HADH, SLC27A2, SLC27A3, AASDH, ACOX1, ACSF2, SLC27A4, ACAA2, ACSF3, ACOT4, ACOT1, AMACR, DECR1, ECI1, ECI2, DECR2, UGT2B10, UGT2A3, UGT2B28, UGT3A1, UGT2B4, UGT1A6, UGT3A2, UGT2B7, UGT2A1, UGT2B15, UGT2B17, UGT2B11, UGT1A5, UGT1A9, UGT1A1, UGT1A8, UGT1A10, UGT1A3, UGT1A7, UGT1A4, KL, GUSB

Subsystem: Vitamin E metabolism